Lipopolysaccharide biosynthesis in Pseudomonas aeruginosa PACS2
Subsystem of AGORA2 Pseudomonas aeruginosa PACS2, a genome-scale metabolic model of Pseudomonas aeruginosa PACS2, version 2.01. It holds 30 reactions and 29 genes.
Reactions are grouped by the subsystem they have in other AGORA2 strains.

- D-Arabinose 5-phosphate + Water + Phosphoenolpyruvate ⇌ 3-Deoxy-D-manno-octulosonate 8-phosphate + hydrogenphosphate in the cytoplasm. 3-deoxy-D-manno-octulosonic-acid 8-phosphate synthease, reversible (EC 2.5.1.55), encoded by A0K_RS22285.
- Water + 3-Deoxy-D-manno-octulosonate 8-phosphate → 3-Deoxy-D-manno-2-octulosonate + hydrogenphosphate in the cytoplasm. 3-deoxy-manno-octulosonate-8-phosphatase (EC 3.1.3.45), encoded by A0K_RS05255.
- CTP + 3-Deoxy-D-manno-2-octulosonate → CMP-3-deoxy-D-manno-octulosonate + Diphosphate in the cytoplasm. 3-deoxy-manno-octulosonate cytidylyltransferase (EC 2.7.7.38), encoded by WP_003091155.1 or A0K_RS18970 or WP_003089962.1 or A0K_RS15900 or WP_003092388.1 or A0K_RS22360.
- CMP-3-deoxy-D-manno-octulosonate + KDO-lipid IV(A) ⇌ CMP + proton + KDO(2)-lipid IV(A) in the cytoplasm. 3-deoxy-D-manno-octulosonic acid transferase (EC 2.4.99.13), no gene assigned.
- Dodecanoyl-ACP (n-C12:0ACP) + KDO(2)-lipid IV(A) → acyl carrier protein + KDO(2)-lipid IV(A) with laurate in the cytoplasm. Endotoxin Synthesis (lauroyl transferase) (EC 2.3.1.-), encoded by WP_003097282.1 or WP_003114803.1 or A0K_RS00055 or A0K_RS20310.
- KDO(2)-lipid IV(A) with laurate + Myristoyl-ACP (n-C14:0ACP) → acyl carrier protein + KDO(2)-lipid (A) in the cytoplasm. Endotoxin Synthesis (myristoyl transferase) (EC 2.3.1.-), no gene assigned.
- ADP-L-glycero-D-manno-heptose + KDO(2)-lipid (A) → ADP + proton + heptosyl-kdo2-lipidA in the cytoplasm. heptosyltransferase I (LPS core synthesis) (EC 2.4.1.-), encoded by A0K_RS27315.
- ADP-L-glycero-D-manno-heptose + heptosyl-kdo2-lipidA → ADP + proton + heptosyl-heptosyl-kdo2-lipidA in the cytoplasm. heptosyltransferase II (LPS core synthesis) (EC 2.4.1.-), encoded by A0K_RS27320.
- ATP + heptosyl-heptosyl-kdo2-lipidA → ADP + proton + phospho-heptosyl-heptosyl-kdo2-lipidA in the cytoplasm. LPS heptose kinase I (LPS core synthesis) (EC 2.7.1.166), encoded by A0K_RS27305.
- ADP-L-glycero-D-manno-heptose + phospho-heptosyl-heptosyl-kdo2-lipidA → ADP + proton + heptosyl-phospho-heptosyl-heptosyl-kdo2-lipidA in the cytoplasm. heptosyltransferase III (LPS core synthesis) (EC 2.4.1.-), no gene assigned.
- ATP + heptosyl-phospho-heptosyl-heptosyl-kdo2-lipidA → ADP + proton + phospho-heptosyl-phospho-heptosyl-heptosyl-kdo2-lipidA in the cytoplasm. LPS heptose kinase II (LPS core synthesis) (EC 2.7.1.167), no gene assigned.
- CMP-3-deoxy-D-manno-octulosonate + phospho-heptosyl-phospho-heptosyl-heptosyl-kdo2-lipidA → CMP + proton + kdo-phospho-heptosyl-phospho-heptosyl-heptosyl-kdo2-lipidA in the cytoplasm. 3-deoxy-D-manno-octulosonic acid transferase III (LPS core biosynthesis) (EC 2.4.99.12), no gene assigned.
- dTDP-L-rhamnose + kdo-phospho-heptosyl-phospho-heptosyl-heptosyl-kdo2-lipidA → dTDP + proton + inner core oligosaccharide lipid A (E coli) in the cytoplasm. rhamnosyltransferase I (LPS core biosynthesis) (EC 2.4.1.-), no gene assigned.
- inner core oligosaccharide lipid A (E coli) + UDPglucose → glucosyl-inner core oligosaccharide lipid A + proton + UDP in the cytoplasm. glucosyltransferase I (LPS core synthesis) (EC 2.4.1.-), encoded by A0K_RS27310.
- glucosyl-inner core oligosaccharide lipid A + UDPglucose → galactosyl-glucosyl-inner core oligosaccharide lipid A + proton + UDP in the cytoplasm. galactosyltransferase I (LPS core synthesis) (EC 2.4.1.-), no gene assigned.
- galactosyl-glucosyl-inner core oligosaccharide lipid A + UDPglucose → glucosyl-galactosyl-glucosyl-inner core oligosaccharide lipid A + proton + UDP in the cytoplasm. glucosyltransferase II (LPS core synthesis) (EC 2.4.1.-), no gene assigned.
- glucosyl-galactosyl-glucosyl-inner core oligosaccharide lipid A + UDPglucose → glucosyl-glucosyl-galactosyl-glucosyl-inner core oligosaccharide lipid A + proton + UDP in the cytoplasm. glucosyltransferase III (LPS core synthesis) (EC 2.4.1.-), no gene assigned.
- ADP-L-glycero-D-manno-heptose + glucosyl-glucosyl-galactosyl-glucosyl-inner core oligosaccharide lipid A → ADP + core oligosaccharide lipid A + proton in the cytoplasm. heptosyltransferase IV (LPS core synthesis) (EC 2.4.1.56), no gene assigned.
- CMP-3-deoxy-D-manno-octulosonate + 2,3,23-Tetrakis(beta-hydroxymyristoyl)-D-glucosaminyl-1,6-beta-D-glucosamine 1,4-bisphosphate → CMP + proton + KDO-lipid IV(A) in the cytoplasm. 3-deoxy-D-manno-octulosonic acid transferase (EC 2.4.99.12), no gene assigned.
- Sedoheptulose 7-phosphate ⇌ D-Glycero-D-manno-heptose 7-phosphate in the cytoplasm. sedoheptulose 7-phosphate isomerase (reversible) (EC 5.3.1.-), no gene assigned.
- ATP + D-Glycero-D-manno-heptose 7-phosphate → ADP + D-Glycero-D-manno-heptose 1,7-bisphosphate + proton in the cytoplasm. D-glycero-D-manno-heptose 7-phosphate kinase (EC 2.7.1.167, 2.7.7.70), no gene assigned.
- D-Glycero-D-manno-heptose 1,7-bisphosphate + Water → D-Glycero-D-manno-heptose 1-phosphate + hydrogenphosphate in the cytoplasm. D-glycero-D-manno-heptose 1,7-bisphosphate phosphatase (EC 3.1.3.82, 3.1.3.83), no gene assigned.
- ATP + D-Glycero-D-manno-heptose 1-phosphate + proton → ADP-D-glycero-D-manno-heptose + Diphosphate in the cytoplasm. D-glycero-D-manno-hepose 1-phosphate adenyltransferase (EC 2.7.1.167, 2.7.7.70), no gene assigned.
- ADP-D-glycero-D-manno-heptose → ADP-L-glycero-D-manno-heptose in the cytoplasm. ADP-D-glycero-D-manno-heptose epimerase (EC 5.1.3.20), encoded by A0K_RS20835.
- dTDP-4-dehydro-6-deoxy-L-mannose(2-) + proton + Nicotinamide adenine dinucleotide phosphate - reduced ⇌ dTDP-L-rhamnose + Nicotinamide adenine dinucleotide phosphate in the cytoplasm. dTDP-4-dehydrorhamnose reductase, reversible (EC 1.1.1.133), encoded by WP_031627508.1 or A0K_RS28170 or A0K_RS24515 or WP_031627508.1 or A0K_RS28170 or A0K_RS24515.
- Water + UDP-3-O-(3-hydroxytetradecanoyl)-N-acetylglucosamine → Acetate + UDP-3-O-(3-hydroxytetradecanoyl)-D-glucosamine in the cytoplasm. UDP-3-O-acetylglucosamine deacetylase (EC 3.5.1.108), encoded by A0K_RS05515 or WP_003094111.1.
- (R)-3-Hydroxytetradecanoyl-[acyl-carrier protein] + UDP-3-O-(3-hydroxytetradecanoyl)-D-glucosamine → acyl carrier protein + proton + UDP-2,3-bis(3-hydroxytetradecanoyl)glucosamine in the cytoplasm. UDP-3-O-(3-hydroxymyristoyl)glucosamine acyltransferase (EC 2.3.1.191), encoded by A0K_RS22335.
- 2,3-Bis(3-hydroxytetradecanoyl)-beta-D-glucosaminyl 1-phosphate + UDP-2,3-bis(3-hydroxytetradecanoyl)glucosamine → proton + Lipid A Disaccharide + UDP in the cytoplasm. Lipid A disaccaride synthase (EC 2.4.1.182), encoded by A0K_RS22320 or WP_009876918.1.
- ATP + Lipid A Disaccharide → ADP + proton + 2,3,23-Tetrakis(beta-hydroxymyristoyl)-D-glucosaminyl-1,6-beta-D-glucosamine 1,4-bisphosphate in the cytoplasm. Tetraacyldisaccharide 4kinase (EC 2.7.1.130), encoded by A0K_RS18980 or WP_003091159.1.
- Water + UDP-2,3-bis(3-hydroxytetradecanoyl)glucosamine → 2 proton + 2,3-Bis(3-hydroxytetradecanoyl)-beta-D-glucosaminyl 1-phosphate + UMP in the cytoplasm. UDP-sugar hydrolase (EC 3.6.1.45), encoded by A0K_RS11940 or WP_003087888.1.